Pathway: Biosynthesis of cofactors - Alteromonas pelagimontana (part 1 of 2)
KEGG pathway apel01240
Organism: Alteromonas pelagimontana (Prokaryotes > Bacteria > other Gammaproteobacteria > Alteromonas)
The steps and any description are KEGG's general ones. This genome's genes are matched to them by orthology.
Class: Pathway map

Heme biosynthesis, plants and bacteria, glutamate => heme (module M00121, complete in this genome)
1) L-Glutamate => L-Glutamyl-tRNA(Glu). tRNA(Glu) + L-Glutamate + ATP <=> L-Glutamyl-tRNA(Glu) + Diphosphate + AMP (R05578, EC 6.1.1.17). Catalysed by glutamyl-tRNA synthetase: gltX (CA267_002755).
2) L-Glutamyl-tRNA(Glu) => (S)-4-Amino-5-oxopentanoate. L-Glutamyl-tRNA(Glu) + NADPH + H+ <=> (S)-4-Amino-5-oxopentanoate + tRNA(Glu) + NADP+ (R04109, EC 1.2.1.70). Catalysed by glutamyl-tRNA reductase: CA267_002195.
3) (S)-4-Amino-5-oxopentanoate => 5-Aminolevulinate. 5-Aminolevulinate <=> (S)-4-Amino-5-oxopentanoate (R02272, EC 5.4.3.8). Catalysed by glutamate-1-semialdehyde 2,1-aminomutase: hemL (CA267_007190).
4) 5-Aminolevulinate => Porphobilinogen. 2 5-Aminolevulinate <=> Porphobilinogen + 2 H2O (R00036, EC 4.2.1.24). Catalysed by porphobilinogen synthase: hemB (CA267_006815).
5) Porphobilinogen => Hydroxymethylbilane. 4 Porphobilinogen + H2O <=> Hydroxymethylbilane + 4 Ammonia (R00084, EC 2.5.1.61). Catalysed by hydroxymethylbilane synthase: hemC (CA267_010285).
6) Hydroxymethylbilane => Uroporphyrinogen III. Hydroxymethylbilane <=> Uroporphyrinogen III + H2O (R03165, EC 4.2.1.75). Catalysed by uroporphyrinogen-III synthase: CA267_010280.
7) Uroporphyrinogen III => Coproporphyrinogen III. Uroporphyrinogen III <=> Coproporphyrinogen III + 4 CO2 (R03197, EC 4.1.1.37). Catalysed by uroporphyrinogen decarboxylase: hemE (CA267_011610).
8) Coproporphyrinogen III => Protoporphyrinogen IX. Coproporphyrinogen III + Oxygen <=> Protoporphyrinogen IX + 2 CO2 + 2 H2O (R03220, EC 1.3.3.3). Catalysed by coproporphyrinogen III oxidase: hemF (CA267_009525). Alternatively: Coproporphyrinogen III + 2 S-Adenosyl-L-methionine <=> Protoporphyrinogen IX + 2 CO2 + 2 L-Methionine + 2 5'-Deoxyadenosine (R06895, EC 1.3.98.3). Catalysed by oxygen-independent coproporphyrinogen III oxidase: hemN (CA267_017115).
9) Protoporphyrinogen IX => Protoporphyrin. Protoporphyrinogen IX + 3 Acceptor <=> Protoporphyrin + 3 Reduced acceptor (R12605, EC 1.3.99.-). Catalysed by protoporphyrinogen IX oxidase: hemJ (CA267_004680), CA267_018695.
10) Protoporphyrin => Heme. Protoporphyrin + Fe2+ <=> Heme + 2 H+ (R00310, EC 4.98.1.1). Catalysed by protoporphyrin/coproporphyrin ferrochelatase: CA267_011675.

Riboflavin biosynthesis, plants and bacteria, GTP => riboflavin/FMN/FAD (module M00125, complete in this genome)
1) GTP => 2,5-Diamino-6-(5-phospho-D-ribosylamino)pyrimidin-4(3H)-one. GTP + 4 H2O <=> Formate + 2,5-Diamino-6-(5-phospho-D-ribosylamino)pyrimidin-4(3H)-one + 2 Orthophosphate (R00425, EC 3.5.4.25). Catalysed by GTP cyclohydrolase II: ribA (CA267_010570); 3,4-dihydroxy 2-butanone 4-phosphate synthase / GTP cyclohydrolase II: ribB (CA267_015815).
2) 2,5-Diamino-6-(5-phospho-D-ribosylamino)pyrimidin-4(3H)-one => 5-Amino-6-(5'-phosphoribosylamino)uracil. 2,5-Diamino-6-(5-phospho-D-ribosylamino)pyrimidin-4(3H)-one + H2O <=> 5-Amino-6-(5'-phosphoribosylamino)uracil + Ammonia (R03459, EC 3.5.4.26). Catalysed by diaminohydroxyphosphoribosylaminopyrimidine deaminase / 5-amino-6-(5-phosphoribosylamino)uracil reductase: ribD (CA267_015805).
3) 5-Amino-6-(5'-phosphoribosylamino)uracil => 5-Amino-6-(5'-phospho-D-ribitylamino)uracil. 5-Amino-6-(5'-phospho-D-ribitylamino)uracil + NADP+ <=> 5-Amino-6-(5'-phosphoribosylamino)uracil + NADPH + H+ (R03458, EC 1.1.1.193). Catalysed by diaminohydroxyphosphoribosylaminopyrimidine deaminase / 5-amino-6-(5-phosphoribosylamino)uracil reductase: ribD.
4) 5-Amino-6-(5'-phospho-D-ribitylamino)uracil => 5-Amino-6-(1-D-ribitylamino)uracil. 5-Amino-6-(5'-phospho-D-ribitylamino)uracil + H2O <=> 5-Amino-6-(1-D-ribitylamino)uracil + Orthophosphate (R07280, EC 3.1.3.104). Catalysed by FMN hydrolase / 5-amino-6-(5-phospho-D-ribitylamino)uracil phosphatase: CA267_010715.
5) New starting compound: D-Ribulose 5-phosphate => L-3,4-Dihydroxybutan-2-one 4-phosphate. D-Ribulose 5-phosphate <=> L-3,4-Dihydroxybutan-2-one 4-phosphate + Formate (R07281, EC 4.1.99.12). Catalysed by 3,4-dihydroxy 2-butanone 4-phosphate synthase / GTP cyclohydrolase II: ribB.
6) 5-Amino-6-(1-D-ribitylamino)uracil + L-3,4-Dihydroxybutan-2-one 4-phosphate => 6,7-Dimethyl-8-(D-ribityl)lumazine. 5-Amino-6-(1-D-ribitylamino)uracil + L-3,4-Dihydroxybutan-2-one 4-phosphate <=> 6,7-Dimethyl-8-(D-ribityl)lumazine + 2 H2O + Orthophosphate (R04457, EC 2.5.1.78). Catalysed by 6,7-dimethyl-8-ribityllumazine synthase: ribE (CA267_015820).
7) 6,7-Dimethyl-8-(D-ribityl)lumazine => Riboflavin. 2 6,7-Dimethyl-8-(D-ribityl)lumazine <=> Riboflavin + 5-Amino-6-(1-D-ribitylamino)uracil (R00066, EC 2.5.1.9). Catalysed by riboflavin synthase: CA267_015810.
8) Riboflavin => FMN. ATP + Riboflavin <=> ADP + FMN (R00549, EC 2.7.1.26). Catalysed by riboflavin kinase / FMN adenylyltransferase: ribF (CA267_015590).
9) FMN => FAD. ATP + FMN <=> Diphosphate + FAD (R00161, EC 2.7.7.2). Catalysed by riboflavin kinase / FMN adenylyltransferase: ribF.

Ubiquinone biosynthesis, prokaryotes, chorismate (+ polyprenyl-PP) => ubiquinol (module M00117, complete in this genome)
1) Chorismate <=> 4-Hydroxybenzoate. 4-Hydroxybenzoate + Pyruvate <=> Chorismate (R01302, EC 4.1.3.40). Catalysed by chorismate lyase: CA267_009755; chorismate lyase / 3-hydroxybenzoate synthase: CA267_009185.
2) 4-Hydroxybenzoate + all-trans-Polyprenyl diphosphate => 4-Hydroxy-3-polyprenylbenzoate. all-trans-Polyprenyl diphosphate + 4-Hydroxybenzoate <=> 4-Hydroxy-3-polyprenylbenzoate + Diphosphate (R05000, EC 2.5.1.39). Catalysed by 4-hydroxybenzoate polyprenyltransferase: ubiA (CA267_009760).
3) 4-Hydroxy-3-polyprenylbenzoate => 2-Polyprenylphenol. 2-Polyprenylphenol + CO2 <=> 4-Hydroxy-3-polyprenylbenzoate (R04985, EC 4.1.1.98). Catalysed by 4-hydroxy-3-polyprenylbenzoate decarboxylase: ubiD (CA267_012285); flavin prenyltransferase: CA267_010760.
4) 2-Polyprenylphenol => 2-Polyprenyl-6-hydroxyphenol. 2-Polyprenylphenol + NADPH + H+ + Oxygen <=> 2-Polyprenyl-6-hydroxyphenol + NADP+ + H2O (R08768, EC 1.14.13.240). Catalysed by 2-polyprenylphenol 6-hydroxylase: CA267_003905.
5) 2-Polyprenyl-6-hydroxyphenol => 2-Polyprenyl-6-methoxyphenol. 2-Polyprenyl-6-hydroxyphenol + S-Adenosyl-L-methionine <=> 2-Polyprenyl-6-methoxyphenol + S-Adenosyl-L-homocysteine (R08769, EC 2.1.1.222). Catalysed by 2-polyprenyl-6-hydroxyphenyl methylase / 3-demethylubiquinone-9 3-methyltransferase: ubiG (CA267_000355).
6) 2-Polyprenyl-6-methoxyphenol => 2-Methoxy-6-all-trans-polyprenyl-1,4-benzoquinol. 2-Polyprenyl-6-methoxyphenol + Oxygen <=> 2-Methoxy-6-all-trans-polyprenyl-1,4-benzoquinol + H2O (R12658, EC 1.14.13.-). Catalysed by 2-octaprenyl-6-methoxyphenol hydroxylase: ubiH (CA267_003910).
7) 2-Methoxy-6-all-trans-polyprenyl-1,4-benzoquinol => 5-Methoxy-2-methyl-3-(all-trans-polyprenyl)benzene-1,4-diol. S-Adenosyl-L-methionine + 2-Methoxy-6-all-trans-polyprenyl-1,4-benzoquinol <=> S-Adenosyl-L-homocysteine + 5-Methoxy-2-methyl-3-(all-trans-polyprenyl)benzene-1,4-diol (R09737, EC 2.1.1.201). Catalysed by demethylmenaquinone methyltransferase / 2-methoxy-6-polyprenyl-1,4-benzoquinol methylase: ubiE (CA267_012215).
8) 5-Methoxy-2-methyl-3-(all-trans-polyprenyl)benzene-1,4-diol => 3-Demethylubiquinol. 5-Methoxy-2-methyl-3-(all-trans-polyprenyl)benzene-1,4-diol + Reduced acceptor + Oxygen <=> 3-Demethylubiquinol + Acceptor + H2O (R12067, EC 1.14.99.60). Catalysed by 3-demethoxyubiquinol 3-hydroxylase: ubiF (CA267_002315).
9) 3-Demethylubiquinol => Ubiquinol. S-Adenosyl-L-methionine + 3-Demethylubiquinol <=> S-Adenosyl-L-homocysteine + Ubiquinol (R12657, EC 2.1.1.64). Catalysed by 2-polyprenyl-6-hydroxyphenyl methylase / 3-demethylubiquinone-9 3-methyltransferase: ubiG.

Tetrahydrofolate biosynthesis, GTP => THF (module M00126, complete in this genome)
1) GTP => Formamidopyrimidine nucleoside triphosphate. GTP + H2O <=> Formamidopyrimidine nucleoside triphosphate (R00428, EC 3.5.4.16). Catalysed by GTP cyclohydrolase IA: folE (CA267_011730).
2) Formamidopyrimidine nucleoside triphosphate => 2,5-Diaminopyrimidine nucleoside triphosphate. Formamidopyrimidine nucleoside triphosphate + H2O <=> 2,5-Diaminopyrimidine nucleoside triphosphate + Formate (R05046, EC 3.5.4.16). Catalysed by GTP cyclohydrolase IA: folE.
3) 2,5-Diaminopyrimidine nucleoside triphosphate <=> 2,5-Diamino-6-(5'-triphosphoryl-3',4'-trihydroxy-2'-oxopentyl)-amino-4-oxopyrimidine (R05048, EC 3.5.4.16). Catalysed by GTP cyclohydrolase IA: folE.
4) 2,5-Diamino-6-(5'-triphosphoryl-3',4'-trihydroxy-2'-oxopentyl)-amino-4-oxopyrimidine => 7,8-Dihydroneopterin 3'-triphosphate. 7,8-Dihydroneopterin 3'-triphosphate + H2O <=> 2,5-Diamino-6-(5'-triphosphoryl-3',4'-trihydroxy-2'-oxopentyl)-amino-4-oxopyrimidine (R04639, EC 3.5.4.16). Catalysed by GTP cyclohydrolase IA: folE.
5) 7,8-Dihydroneopterin 3'-triphosphate => Dihydroneopterin phosphate. 7,8-Dihydroneopterin 3'-triphosphate + H2O <=> Dihydroneopterin phosphate + Diphosphate (R04638, EC 3.6.1.67). Catalysed by dihydroneopterin triphosphate diphosphatase: nudB (CA267_003020).
6) Dihydroneopterin phosphate => 7,8-Dihydroneopterin. Reaction R04621. No gene is listed for this step.
  Alternative to steps 5-6: 7,8-Dihydroneopterin 3'-triphosphate => 7,8-Dihydroneopterin. 7,8-Dihydroneopterin 3'-triphosphate + 3 H2O <=> 7,8-Dihydroneopterin + 3 Orthophosphate (R04620, EC 3.1.3.1). Catalysed by alkaline phosphatase: CA267_013450, CA267_015190.
7) 7,8-Dihydroneopterin => 6-(Hydroxymethyl)-7,8-dihydropterin. 7,8-Dihydroneopterin <=> Glycolaldehyde + 6-(Hydroxymethyl)-7,8-dihydropterin (R03504, EC 4.1.2.25). Catalysed by 7,8-dihydroneopterin aldolase/epimerase/oxygenase: folB (CA267_005700).
8) 6-(Hydroxymethyl)-7,8-dihydropterin => 6-Hydroxymethyl-7,8-dihydropterin diphosphate. ATP + 6-(Hydroxymethyl)-7,8-dihydropterin <=> AMP + 6-Hydroxymethyl-7,8-dihydropterin diphosphate (R03503, EC 2.7.6.3). Catalysed by 2-amino-4-hydroxy-6-hydroxymethyldihydropteridine diphosphokinase: folK (CA267_005695), folK (CA267_011930).
9) From the product of step 7: 6-(Hydroxymethyl)-7,8-dihydropterin => Dihydropteroate. 6-(Hydroxymethyl)-7,8-dihydropterin + 4-Aminobenzoate <=> Dihydropteroate + H2O (R03066, EC 2.5.1.15). Catalysed by dihydropteroate synthase: folP (CA267_017785).
10) From the product of step 8: 6-Hydroxymethyl-7,8-dihydropterin diphosphate => Dihydropteroate. 6-Hydroxymethyl-7,8-dihydropterin diphosphate + 4-Aminobenzoate <=> Diphosphate + Dihydropteroate (R03067, EC 2.5.1.15). Catalysed by dihydropteroate synthase: folP.
11) Dihydropteroate => Dihydrofolate. ATP + Dihydropteroate + L-Glutamate <=> ADP + Orthophosphate + Dihydrofolate (R02237, EC 6.3.2.12, 6.3.2.17). Catalysed by dihydrofolate synthase / folylpolyglutamate synthase: folC (CA267_016480).
12) Dihydrofolate <=> Tetrahydrofolate. Tetrahydrofolate + NAD+ <=> Dihydrofolate + NADH + H+ (R00936, EC 1.5.1.3). Catalysed by dihydrofolate reductase: folA (CA267_006325). Alternatively: Tetrahydrofolate + NADP+ <=> Dihydrofolate + NADPH + H+ (R00939, EC 1.5.1.3). Catalysed by dihydrofolate reductase: folA.

Siroheme biosynthesis, glutamyl-tRNA => siroheme (module M00846, complete in this genome)
1) L-Glutamyl-tRNA(Glu) => (S)-4-Amino-5-oxopentanoate. Reaction R04109 (CA267_002195), as in step 2 of module M00121.
2) (S)-4-Amino-5-oxopentanoate => 5-Aminolevulinate. Reaction R02272 (hemL), as in step 3 of module M00121.
3) 5-Aminolevulinate => Porphobilinogen. Reaction R00036 (hemB), as in step 4 of module M00121.
4) Porphobilinogen => Hydroxymethylbilane. Reaction R00084 (hemC), as in step 5 of module M00121.
5) Hydroxymethylbilane => Uroporphyrinogen III. Reaction R03165 (CA267_010280), as in step 6 of module M00121.
6) Uroporphyrinogen III => Precorrin 2. 2 S-Adenosyl-L-methionine + Uroporphyrinogen III <=> 2 S-Adenosyl-L-homocysteine + Precorrin 2 (R03194, EC 2.1.1.107). Catalysed by uroporphyrin-III C-methyltransferase / precorrin-2 dehydrogenase / sirohydrochlorin ferrochelatase: cobA (CA267_006150); uroporphyrin-III C-methyltransferase: cobA (CA267_005895); uroporphyrin-III C-methyltransferase: CA267_010275.
7) Precorrin 2 => Sirohydrochlorin. Precorrin 2 + NAD+ <=> Sirohydrochlorin + NADH + H+ (R03947, EC 1.3.1.76). Catalysed by uroporphyrin-III C-methyltransferase / precorrin-2 dehydrogenase / sirohydrochlorin ferrochelatase: cobA.
8) Sirohydrochlorin => Siroheme. Siroheme + 2 H+ <=> Fe2+ + Sirohydrochlorin (R02864, EC 4.99.1.4). Catalysed by uroporphyrin-III C-methyltransferase / precorrin-2 dehydrogenase / sirohydrochlorin ferrochelatase: cobA.

Pyridoxal phosphate biosynthesis, erythrose-4P => pyridoxal-P (module M00124, complete in this genome)
1) D-Erythrose 4-phosphate <=> 4-Phospho-D-erythronate. D-Erythrose 4-phosphate + NAD+ + H2O <=> 4-Phospho-D-erythronate + NADH + H+ (R01825, EC 1.2.1.72). Catalysed by D-erythrose 4-phosphate dehydrogenase: epd (CA267_005225).
2) 4-Phospho-D-erythronate <=> 2-Oxo-3-hydroxy-4-phosphobutanoate. 4-Phospho-D-erythronate + NAD+ <=> 2-Oxo-3-hydroxy-4-phosphobutanoate + NADH + H+ (R04210, EC 1.1.1.290). Catalysed by erythronate-4-phosphate dehydrogenase: CA267_016455.
3) 2-Oxo-3-hydroxy-4-phosphobutanoate <=> O-Phospho-4-hydroxy-L-threonine. O-Phospho-4-hydroxy-L-threonine + 2-Oxoglutarate <=> 2-Oxo-3-hydroxy-4-phosphobutanoate + L-Glutamate (R05085, EC 2.6.1.52). Catalysed by phosphoserine aminotransferase: serC (CA267_000345).
4) O-Phospho-4-hydroxy-L-threonine => 2-Amino-3-oxo-4-phosphonooxybutyrate. O-Phospho-4-hydroxy-L-threonine + NAD+ <=> 2-Amino-3-oxo-4-phosphonooxybutyrate + NADH + H+ (R05681, EC 1.1.1.262). Catalysed by 4-hydroxythreonine-4-phosphate dehydrogenase: pdxA (CA267_005525).
5) 2-Amino-3-oxo-4-phosphonooxybutyrate => 3-Amino-2-oxopropyl phosphate. 2-Amino-3-oxo-4-phosphonooxybutyrate <=> 3-Amino-2-oxopropyl phosphate + CO2 (R07406, EC 1.1.1.262). Catalysed by 4-hydroxythreonine-4-phosphate dehydrogenase: pdxA.
6) 3-Amino-2-oxopropyl phosphate => Pyridoxine phosphate. 3-Amino-2-oxopropyl phosphate + 1-Deoxy-D-xylulose 5-phosphate <=> Pyridoxine phosphate + Orthophosphate + 2 H2O (R05838, EC 2.6.99.2). Catalysed by pyridoxine 5-phosphate synthase: pdxJ (CA267_005485).
7) Pyridoxine phosphate => Pyridoxal phosphate. Pyridoxine phosphate + Oxygen <=> Hydrogen peroxide + Pyridoxal phosphate (R00278, EC 1.4.3.5). Catalysed by pyridoxamine 5'-phosphate oxidase: CA267_000830, pdxH (CA267_015750).

NAD biosynthesis, aspartate => quinolinate => NAD (module M00115, complete in this genome)
1) L-Aspartate => Iminoaspartate. L-Aspartate + Oxygen <=> Iminoaspartate + Hydrogen peroxide (R00481, EC 1.4.3.16). Catalysed by L-aspartate oxidase: nadB (CA267_015705).
2) Iminoaspartate => Quinolinate. Quinolinate + 2 H2O + Orthophosphate <=> Iminoaspartate + Glycerone phosphate (R04292, EC 2.5.1.72). Catalysed by quinolinate synthase: nadA (CA267_002950).
3) Quinolinate => Nicotinate D-ribonucleotide. Nicotinate D-ribonucleotide + Diphosphate + CO2 <=> Quinolinate + 5-Phospho-alpha-D-ribose 1-diphosphate (R03348, EC 2.4.2.19). Catalysed by nicotinate-nucleotide pyrophosphorylase (carboxylating): nadC (CA267_004035).
4) Nicotinate D-ribonucleotide => Deamino-NAD+. ATP + Nicotinate D-ribonucleotide <=> Diphosphate + Deamino-NAD+ (R03005, EC 2.7.7.18). Catalysed by nicotinate-nucleotide adenylyltransferase: nadD (CA267_017745).
5) Deamino-NAD+ => NAD+. ATP + Deamino-NAD+ + Ammonia <=> AMP + Diphosphate + NAD+ (R00189, EC 6.3.1.5). Catalysed by NAD+ synthase: nadE (CA267_015670). Alternatively: ATP + Deamino-NAD+ + L-Glutamine + H2O <=> AMP + Diphosphate + NAD+ + L-Glutamate (R00257, EC 6.3.5.1). Catalysed by NAD+ synthase (glutamine-hydrolysing): CA267_006565.

Pyrimidine ribonucleotide biosynthesis, UMP => UDP/UTP,CDP/CTP (module M00052, complete in this genome)
1) UMP <=> UDP. ATP + UMP <=> ADP + UDP (R00158, EC 2.7.4.22). Catalysed by uridylate kinase: pyrH (CA267_013905).
2) UDP <=> UTP. ATP + UDP <=> ADP + UTP (R00156, EC 2.7.4.6). Catalysed by nucleoside-diphosphate kinase: ndk (CA267_015380).
3) UTP => CTP. ATP + UTP + Ammonia <=> ADP + Orthophosphate + CTP (R00571, EC 6.3.4.2). Catalysed by CTP synthase: CA267_013635. Alternatively: ATP + UTP + L-Glutamine + H2O <=> ADP + Orthophosphate + CTP + L-Glutamate (R00573, EC 6.3.4.2). Catalysed by CTP synthase: CA267_013635.
4) CTP <=> CDP. ATP + CDP <=> ADP + CTP (R00570, EC 2.7.4.6). Catalysed by nucleoside-diphosphate kinase: ndk.

Coenzyme A biosynthesis, pantothenate => CoA (module M00120, complete in this genome)
1) Pantothenate => D-4'-Phosphopantothenate. ATP + Pantothenate <=> ADP + D-4'-Phosphopantothenate (R03018, EC 2.7.1.33). Catalysed by type III pantothenate kinase: CA267_012530.
2) D-4'-Phosphopantothenate => (R)-4'-Phosphopantothenoyl-L-cysteine. CTP + D-4'-Phosphopantothenate + L-Cysteine <=> CMP + Diphosphate + (R)-4'-Phosphopantothenoyl-L-cysteine (R04231, EC 6.3.2.5). Catalysed by phosphopantothenoylcysteine decarboxylase / phosphopantothenate---cysteine ligase: coaBC (CA267_009645).
3) (R)-4'-Phosphopantothenoyl-L-cysteine => Pantetheine 4'-phosphate. (R)-4'-Phosphopantothenoyl-L-cysteine <=> Pantetheine 4'-phosphate + CO2 (R03269, EC 4.1.1.36). Catalysed by phosphopantothenoylcysteine decarboxylase / phosphopantothenate---cysteine ligase: coaBC.
4) Pantetheine 4'-phosphate => Dephospho-CoA. ATP + Pantetheine 4'-phosphate <=> Diphosphate + Dephospho-CoA (R03035, EC 2.7.7.3). Catalysed by pantetheine-phosphate adenylyltransferase: coaD (CA267_009695).
5) Dephospho-CoA => CoA. ATP + Dephospho-CoA <=> ADP + CoA (R00130, EC 2.7.1.24). Catalysed by dephospho-CoA kinase: coaE (CA267_004055).

Biotin biosynthesis, pimeloyl-ACP/CoA => biotin (module M00123, complete in this genome)
1) Pimeloyl-[acyl-carrier protein] => 8-Amino-7-oxononanoate. Pimeloyl-[acyl-carrier protein] + L-Alanine <=> 8-Amino-7-oxononanoate + Acyl-carrier protein + CO2 (R10124, EC 2.3.1.47). Catalysed by 8-amino-7-oxononanoate synthase: CA267_002845.
2) New starting compound: Pimeloyl-CoA => 8-Amino-7-oxononanoate. Pimeloyl-CoA + L-Alanine <=> 8-Amino-7-oxononanoate + CoA + CO2 (R03210, EC 2.3.1.47). Catalysed by 8-amino-7-oxononanoate synthase: CA267_002845.
3) 8-Amino-7-oxononanoate => 7,8-Diaminononanoate. S-Adenosyl-L-methionine + 8-Amino-7-oxononanoate <=> S-Adenosyl-4-methylthio-2-oxobutanoate + 7,8-Diaminononanoate (R03231, EC 2.6.1.62). Catalysed by adenosylmethionine---8-amino-7-oxononanoate aminotransferase: bioA (CA267_002855).
4) 7,8-Diaminononanoate => Dethiobiotin. ATP + 7,8-Diaminononanoate + CO2 <=> ADP + Orthophosphate + Dethiobiotin (R03182, EC 6.3.3.3). Catalysed by dethiobiotin synthetase: bioD (CA267_002835).
5) Dethiobiotin => Biotin. Dethiobiotin + Sulfur donor + 2 S-Adenosyl-L-methionine + 2 e- + 2 H+ <=> Biotin + 2 L-Methionine + 2 5'-Deoxyadenosine (R01078, EC 2.8.1.6). Catalysed by biotin synthase: bioB (CA267_002850).

Molybdenum cofactor biosynthesis, GTP => molybdenum cofactor (module M00880, complete in this genome)
1) GTP => (8S)-3',8-Cyclo-7,8-dihydroguanosine 5'-triphosphate. GTP + S-Adenosyl-L-methionine + Reduced acceptor <=> (8S)-3',8-Cyclo-7,8-dihydroguanosine 5'-triphosphate + 5'-Deoxyadenosine + L-Methionine + Acceptor (R09394, EC 4.1.99.22). Catalysed by GTP 3',8-cyclase: moaA (CA267_002785).
2) (8S)-3',8-Cyclo-7,8-dihydroguanosine 5'-triphosphate => Precursor Z. (8S)-3',8-Cyclo-7,8-dihydroguanosine 5'-triphosphate + H2O <=> Precursor Z + Diphosphate (R11372, EC 4.6.1.17). Catalysed by cyclic pyranopterin monophosphate synthase: moaC (CA267_017085).
3) Precursor Z => Molybdopterin. Precursor Z + 2 Thiocarboxy-[sulfur-carrier protein] <=> Molybdopterin + 2 Sulfur-carrier protein (R09395, EC 2.8.1.12). Catalysed by molybdopterin synthase catalytic subunit: CA267_017095.
4) Molybdopterin => Adenylated molybdopterin. ATP + Molybdopterin <=> Diphosphate + Adenylated molybdopterin (R09726, EC 2.7.7.75). Catalysed by molybdopterin adenylyltransferase: moaB (CA267_017080).
5) Adenylated molybdopterin => Molybdoenzyme molybdenum cofactor. Adenylated molybdopterin + Molybdate <=> Molybdoenzyme molybdenum cofactor + AMP + H2O (R09735, EC 2.10.1.1). Catalysed by molybdopterin molybdotransferase: CA267_000545.
